A KEGG organism pathway
Organism: Dokdonia sp. Dokd-P16 (Prokaryotes > Bacteria > Bacteroidota > Dokdonia)
Projected from a reference pathway through KEGG orthologs, so not all of it need apply to this organism.

[Reaction sequence 1 (genes listed for only part of it)]
1) Hydroxyproline <=> cis-4-Hydroxy-D-proline (R03296, EC 5.1.1.8). Catalysed by 4-hydroxyproline epimerase: DCS32_07590.
2) cis-4-Hydroxy-D-proline => 1-Pyrroline-4-hydroxy-2-carboxylate. Reaction R11428. No gene is listed for this step.
3) 1-Pyrroline-4-hydroxy-2-carboxylate => 2,5-Dioxopentanoate. 1-Pyrroline-4-hydroxy-2-carboxylate + H2O <=> 2,5-Dioxopentanoate + Ammonia (R02280, EC 3.5.4.22). Catalysed by 1-pyrroline-4-hydroxy-2-carboxylate deaminase: DCS32_07575.
4) 2,5-Dioxopentanoate => 2-Oxoglutarate. 2,5-Dioxopentanoate + NADP+ + H2O <=> 2-Oxoglutarate + NADPH + H+ (R00264, EC 1.2.1.26). Catalysed by 2,5-dioxopentanoate dehydrogenase: DCS32_07580.

[Further reactions]
  L-Alanine <=> D-Alanine (R00401, EC 5.1.1.1). Catalysed by alanine racemase: alr (DCS32_05430).
  D-Alanine => D-Alanyl-D-alanine. ATP + 2 D-Alanine <=> ADP + Orthophosphate + D-Alanyl-D-alanine (R01150, EC 6.3.2.4). Catalysed by D-alanine-D-alanine ligase: DCS32_01975.
  D-Glutamine => D-Glutamate. D-Glutamine + H2O <=> D-Glutamate + Ammonia (R01579, EC 3.5.1.2). Catalysed by glutaminase: DCS32_08495.
  D-Glutamate => UDP-N-acetylmuramoyl-L-alanyl-D-glutamate. ATP + UDP-N-acetylmuramoyl-L-alanine + D-Glutamate <=> ADP + Orthophosphate + UDP-N-acetylmuramoyl-L-alanyl-D-glutamate (R02783, EC 6.3.2.9). Catalysed by UDP-N-acetylmuramoylalanine--D-glutamate ligase: murD (DCS32_02375).
  N-Acetyl-D-glutamate <=> N-Acetyl-L-glutamate (R13097, EC 5.1.1.25). Catalysed by L-Ala-D/L-Glu epimerase / N-acetyl-D-glutamate racemase: DCS32_10870.
  L-Glutamate <=> D-Glutamate (R00260, EC 5.1.1.3). Catalysed by glutamate racemase: murI (DCS32_07815).
  D-Phenylalanine => Phenylpyruvate. D-Phenylalanine + H2O + Quinone <=> Phenylpyruvate + Ammonia + Hydroquinone (R01374, EC 1.4.5.1). Catalysed by D-amino-acid dehydrogenase: DCS32_07595.
  LL-2,6-Diaminoheptanedioate <=> meso-2,6-Diaminoheptanedioate (R02735, EC 5.1.1.7). Catalysed by diaminopimelate epimerase: DCS32_11320.
  meso-2,6-Diaminoheptanedioate => L-Lysine. meso-2,6-Diaminoheptanedioate <=> L-Lysine + CO2 (R00451, EC 4.1.1.20). Catalysed by diaminopimelate decarboxylase: lysA (DCS32_12265).

This pathway is D-Amino acid metabolism - Dokdonia sp. Dokd-P16.
KEGG pathway dod00470
Class: Metabolism > Metabolism of other amino acids
